SRR9222120.asm1 (Gibbons-Lab/2021_microbiome_course_data): Transport of unknown mechanism
Organism: an organism or community that the file does not name
6 reactions and 1 gene.
The model file names no subsystems; reactions are grouped by the subsystem or pathway that their identifiers have in BiGG, VMH, KEGG or MetaCyc, so a group may be only a fragment of its pathway.

- Biotin [cytosol] ⇌ Biotin [extracellular space]. Release of biotin across the basolatral membrane, encoded by k141_13_55.
- 2,3-Dihydroxybenzoate [cytosol] + H+ [cytosol] → 2,3-dihydroxybenzoate [extracellular space]. DH23t, no gene assigned.
- Hydroxylamine [extracellular space] → Hydroxylamine [cytosol]. HAMt, no gene assigned.
- Isobutanol [cytosol] → Isobutanol [extracellular space]. IBTOLt, no gene assigned.
- (R)-Pantothenate [extracellular space] ⇌ (R)-Pantothenate [cytosol]. Transport of (R)-Pantothenate, no gene assigned.
- Thiamin [extracellular space] ⇌ Thiamin [cytosol]. Thiamine transprot (passive - red blood cell), no gene assigned.